Arginine and proline metabolism in Achromobacter xylosoxidans
Subsystem of Achromobacter xylosoxidans GCA_001815885.1 (cristalzucsd/Achromobacter_xylosoxidans), a genome-scale metabolic model of Achromobacter xylosoxidans. It holds 33 reactions and 30 genes.
The model file names no subsystems; reactions are grouped by the subsystem or pathway that their identifiers have in BiGG, VMH, KEGG or MetaCyc, so a group may be only a fragment of its pathway.

reaction | equation | compartment | EC | gene rule | PMID
ACODA: Acetylornithine deacetylase | N2-Acetyl-L-ornithine + H2O → Acetate + Ornithine | cytoplasm | 3.5.1.16, 3.5.1.14 | G_OFS49560__46__1 [OFS49560.1] or G_OFS47596__46__1 [OFS47596.1] | -
OCBT: Ornithine carbamoyltransferase | Carbamoyl phosphate + Ornithine ⇌ L-Citrulline + H+ + Phosphate | cytoplasm | 2.1.3.3 | G_OFS69468__46__1 [OFS69468.1] | -
ARGSS: Argininosuccinate synthase | L-Citrulline + L-Aspartate + ATP → H+ + N(omega)-(L-Arginino)succinate + Diphosphate + AMP | cytoplasm | 6.3.4.5 | G_OFS29431__46__1 [OFS29431.1] | -
ARGSL: Argininosuccinate lyase | N(omega)-(L-Arginino)succinate ⇌ L-Arginine + Fumarate | cytoplasm | 4.3.2.1 | G_OFS45140__46__1 [OFS45140.1] or G_OFS64637__46__1 [OFS64637.1] | -
ARGDC: Arginine decarboxylase | H+ + L-Arginine → Agmatine + CO2 | cytoplasm | 4.1.1.19 | G_OFS51950__46__1 [OFS51950.1] | -
AGMT: Agmatinase | H2O + Agmatine → Urea + Putrescine | cytoplasm | 3.5.3.11 | G_OFS36663__46__1 [OFS36663.1] | -
PTRCTA: Putrescine Transaminase | 2-Oxoglutarate + Putrescine → 4-Aminobutanal + L-Glutamate | cytoplasm | 2.6.1.29, 2.6.1.82 | G_OFS69465__46__1 [OFS69465.1] | -
ABUTD: Aminobutyraldehyde dehydrogenase | 4-Aminobutanal + NAD+ + H2O → 2 H+ + 4-Aminobutanoate + NADH | cytoplasm | 1.2.1.19, 1.2.1.3, 1.2.1.- | G_OFS46710__46__1 [OFS46710.1] | -
ABTA: 4-aminobutyrate transaminase | 2-Oxoglutarate + 4-Aminobutanoate → L-Glutamate + Succinic semialdehyde | cytoplasm | 2.6.1.19 | G_OFS49143__46__1 [OFS49143.1] | -
ACOTA: Acetylornithine transaminase | 2-Oxoglutarate + N2-Acetyl-L-ornithine ⇌ N-Acetyl-L-glutamate 5-semialdehyde + L-Glutamate | cytoplasm | 2.6.1.11 | G_OFS52786__46__1 [OFS52786.1] or G_OFS69465__46__1 [OFS69465.1] | -
AGPR: N-acetyl-g-glutamyl-phosphate reductase | N-Acetyl-L-glutamate 5-semialdehyde + Phosphate + NADP+ ⇌ H+ + NADPH + N-Acetyl-L-glutamyl 5-phosphate | cytoplasm | 1.2.1.38 | G_OFS41705__46__1 [OFS41705.1] or G_OFS27850__46__1 [OFS27850.1] or G_OFS27850__46__1 [OFS27850.1] | -
ACGS: N-acetylglutamate synthase | Acetyl-CoA + L-Glutamate → H+ + N-Acetyl-L-glutamate + CoA | cytoplasm | 2.3.1.1 | G_OFS39008__46__1 [OFS39008.1] or G_OFS39008__46__1 [OFS39008.1] | -
ACGK: Acetylglutamate kinase | ATP + N-Acetyl-L-glutamate → ADP + N-Acetyl-L-glutamyl 5-phosphate | cytoplasm | 2.7.2.8 | G_OFS50647__46__1 [OFS50647.1] | -
GLU5K: Glutamate 5-kinase | ATP + L-Glutamate → ADP + L-Glutamate 5-phosphate | cytoplasm | 2.7.2.11 | G_OFS58370__46__1 [OFS58370.1] | -
G5SD: Glutamate-5-semialdehyde dehydrogenase | H+ + NADPH + L-Glutamate 5-phosphate → Phosphate + NADP+ + L-Glutamate 5-semialdehyde | cytoplasm | 1.2.1.41 | G_OFS50665__46__1 [OFS50665.1] | -
G5SADs: L-glutamate 5-semialdehyde dehydratase (spontaneous) | L-Glutamate 5-semialdehyde → H+ + 1-Pyrroline-5-carboxylate + H2O | cytoplasm | - | none (spontaneous) | -
P5CR: Pyrroline-5-carboxylate reductase | 2 H+ + 1-Pyrroline-5-carboxylate + NADPH → NADP+ + L-Proline | cytoplasm | 1.5.1.2 | G_OFS43359__46__1 [OFS43359.1] | -
SSALx: Succinate-semialdehyde dehydrogenase (NAD) | NAD+ + H2O + Succinic semialdehyde → 2 H+ + Succinate + NADH | cytoplasm | 1.2.1.16, 1.2.1.24 | G_OFS49144__46__1 [OFS49144.1] | -
SSALy: Succinate-semialdehyde dehydrogenase (NADP) | NADP+ + H2O + Succinic semialdehyde → 2 H+ + Succinate + NADPH | cytoplasm | 1.2.1.79, 1.2.1.16 | G_OFS49144__46__1 [OFS49144.1] | -
GHBDHx: Gamma-hydroxybutyrate dehydrogenase (NADH) | H+ + NADH + Succinic semialdehyde ⇌ Gamma-hydroxybutyrate + NAD+ | cytoplasm | 1.1.1.61 | G_OFS55231__46__1 [OFS55231.1] | -
SPMS: Spermidine synthase | S-Adenosylmethioninamine + Putrescine → H+ + 5-Methylthioadenosine + Spermidine | cytoplasm | 2.5.1.16 | G_OFS39838__46__1 [OFS39838.1] | -
SPMDAT1: Spermidine acetyltransferase | Acetyl-CoA + Spermidine → H+ + N1-Acetylspermidine + CoA | cytoplasm | 2.3.1.57 | G_OFS28802__46__1 [OFS28802.1] | -
SPMDAT2: Spermidine acetyltransferase (N8) | Acetyl-CoA + Spermidine → H+ + N8-Acetylspermidine + CoA | cytoplasm | 2.6.1.29, 2.3.1.57 | G_OFS28802__46__1 [OFS28802.1] | -
GSPMDS: Glutathionylspermidine synthetase | Reduced glutathione + ATP + Spermidine → H+ + ADP + Phosphate + Glutathionylspermidine | cytoplasm | 6.3.1.8, 6.3.1.9 | G_OFS60807__46__1 [OFS60807.1] | -
GSPMDA: Glutathionylspermidine amidase | Glutathionylspermidine + H2O → Reduced glutathione + Spermidine | cytoplasm | 3.5.1.-, 3.5.1.78 | G_OFS60807__46__1 [OFS60807.1] | -
ORNDC: Ornithine Decarboxylase | H+ + Ornithine → Putrescine + CO2 | cytoplasm | 4.1.1.17 | G_OFS51950__46__1 [OFS51950.1] | -
SOTA: Succinylornithine transaminase | 2-Oxoglutarate + N2-Succinyl-L-ornithine → N2-Succinyl-L-glutamate 5-semialdehyde + L-Glutamate | cytoplasm | 2.6.1.81 | G_OFS52786__46__1 [OFS52786.1] | -
SGSAD: Succinylglutamic semialdehyde dehydrogenase | N2-Succinyl-L-glutamate 5-semialdehyde + NAD+ + H2O → 2 H+ + N2-Succinyl-L-glutamate + NADH | cytoplasm | 1.2.1.71 | G_OFS71705__46__1 [OFS71705.1] | -
CBPS: Carbamoyl-phosphate synthase (glutamine-hydrolysing) | 2 ATP + L-Glutamine + Bicarbonate + H2O → 2 H+ + 2 ADP + Phosphate + L-Glutamate + Carbamoyl phosphate | cytoplasm | 6.3.5.5 | G_OFS37221__46__1 [OFS37221.1] and G_OFS37222__46__1 [OFS37222.1] | -
ARGDCpp: Arginine decarboxylase | H+ + L-Arginine → Agmatine + CO2 | periplasm | 4.1.1.19 | G_OFS51950__46__1 [OFS51950.1] | -
AMPTASEPG: Aminopeptidase (pro-gly) | L-Prolinylglycine + H2O → Glycine + L-Proline | cytoplasm | - | G_OFS57311__46__1 [OFS57311.1] or G_OFS39192__46__1 [OFS39192.1] | -
ADMDC: Adenosylmethionine decarboxylase | H+ + S-Adenosyl-L-methionine → S-Adenosylmethioninamine + CO2 | cytoplasm | 4.1.1.50 | G_OFS47775__46__1 [OFS47775.1] | -
APCS: Aminopropylcadaverine synthase | 1,5-Diaminopentane + S-Adenosylmethioninamine → H+ + 5-Methylthioadenosine + N-3-aminopropyl-1,5-diaminopentane | cytoplasm | 2.5.1.16 | G_OFS39838__46__1 [OFS39838.1] | -

Genes: G_OFS50665__46__1, G_OFS69465__46__1, G_OFS49143__46__1, G_OFS49144__46__1, G_OFS51950__46__1, G_OFS41705__46__1, G_OFS27850__46__1, G_OFS39838__46__1, G_OFS49560__46__1, G_OFS47596__46__1, G_OFS28802__46__1, G_OFS69468__46__1, G_OFS52786__46__1, G_OFS71705__46__1, G_OFS45140__46__1, G_OFS64637__46__1, G_OFS37221__46__1, G_OFS37222__46__1, G_OFS50647__46__1, G_OFS39008__46__1, G_OFS57311__46__1, G_OFS39192__46__1, G_OFS29431__46__1, G_OFS58370__46__1, G_OFS55231__46__1, G_OFS43359__46__1, G_OFS46710__46__1, G_OFS36663__46__1, G_OFS60807__46__1, G_OFS47775__46__1